One subsystem of Phenylobacterium-zucineum (paromita98/RECONSTRUCTION-OF-GENOME-SCALE-METABOLIC-MODEL), a genome-scale metabolic model of Phenylobacterium zucineum: 57 reactions and 9 genes.

reaction | equation | compartment | EC | gene rule | PMID
2,5-dioxopentanoate:NADP+ 5-oxidoreductase | H2O + NADP + 2,5-Dioxopentanoate <-> 2 H+ + 2-Oxoglutarate + NADPH | cytosol | 1.2.1.3, 1.1.1.70 | NC_011144_1_1133377_1131989 or NC_011144_1_1842043_1843404 or NC_011144_1_2233759_2232326 or NC_011144_1_2827533_2826115 or NC_011144_1_3263137_3261725 | -
Formyl-CoA hydrolase | H2O + Formyl-CoA -> 2 H+ + CoA + Formate | cytosol | 3.1.2.10 | - | -
Acetaldehyde:NAD+ oxidoreductase | H2O + NAD + Acetaldehyde -> 2 H+ + NADH + Acetate | cytosol | 1.2.1.3, 1.1.1.70 | NC_011144_1_1133377_1131989 or NC_011144_1_1842034_1843413 or NC_011144_1_2233684_2232263 or NC_011144_1_2827533_2826115 or NC_011144_1_3263137_3261725 | -
3-aminopropanal:NAD+ oxidoreductase | 2 H+ + NADH + beta-Alanine <-> H2O + NAD + 3-Aminopropanal | cytosol | 1.2.1.3, 1.1.1.70 | NC_011144_1_1133377_1131989 or NC_011144_1_1842034_1843413 or NC_011144_1_2233684_2232263 or NC_011144_1_2827533_2826115 or NC_011144_1_3263137_3261725 | -
Butanoate:CoA ligase (AMP-forming) | ATP + CoA + Butyrate -> H+ + AMP + PPi + Butyryl-CoA | cytosol | 6.2.1.2, 6.2.1.3 | NC_011144_1_2306862_2308418 or NC_011144_1_2389180_2390715 | -
Palmitate:CoA ligase (AMP-forming) | ATP + CoA + Palmitate -> H+ + AMP + PPi + Palmitoyl-CoA | cytosol | 6.2.1.2, 6.2.1.3 | NC_011144_1_2306862_2308418 or NC_011144_1_2389180_2390715 | -
D-Glyceraldehyde:NAD+ oxidoreductase | H2O + NAD + D-Glyceraldehyde -> 2 H+ + NADH + Glycerate | cytosol | 1.2.1.3, 1.1.1.70 | NC_011144_1_1133377_1131989 or NC_011144_1_1842043_1843404 or NC_011144_1_2233759_2232326 or NC_011144_1_2827533_2826115 or NC_011144_1_3263137_3261725 | -
4-Aminobutyraldehyde:NAD+ oxidoreductase | H2O + NADP + 4-Aminobutanal -> 2 H+ + NADPH + GABA | cytosol | 1.2.1.3, 1.1.1.70 | NC_011144_1_1133377_1131989 or NC_011144_1_1842043_1843404 or NC_011144_1_2233759_2232326 or NC_011144_1_2827533_2826115 or NC_011144_1_3263137_3261725 | -
4-aminobutanal:NAD+ 1-oxidoreductase | H2O + NAD + 4-Aminobutanal -> 2 H+ + NADH + GABA | cytosol | 1.2.1.3, 1.1.1.70 | NC_011144_1_1133377_1131989 or NC_011144_1_1842043_1843404 or NC_011144_1_2233759_2232326 or NC_011144_1_2827533_2826115 or NC_011144_1_3263137_3261725 | -
Indole-3-acetaldehyde:NAD+ oxidoreductase | H2O + NAD + Indoleacetaldehyde <-> 2 H+ + NADH + Indoleacetate | cytosol | 1.2.1.3, 1.1.1.70 | NC_011144_1_1133377_1131989 or NC_011144_1_1842043_1843404 or NC_011144_1_2233759_2232326 or NC_011144_1_2827533_2826115 or NC_011144_1_3263137_3261725 | -
2-Propyn-1-al:NAD+ oxidoreductase | H2O + NAD + 2-Propyn-1-al <-> 2 H+ + NADH + Propynoate | cytosol | 1.2.1.3, 1.1.1.70 | NC_011144_1_1133377_1131989 or NC_011144_1_1842043_1843404 or NC_011144_1_2233759_2232326 or NC_011144_1_2827533_2826115 or NC_011144_1_3263137_3261725 | -
D-Glucuronolactone:NAD+ oxidoreductase | 2 H2O + NAD + Glucurone -> 3 H+ + NADH + D-Glucarate | cytosol | 1.2.1.3, 1.1.1.70 | NC_011144_1_1133377_1131989 or NC_011144_1_1842043_1843404 or NC_011144_1_2233759_2232326 or NC_011144_1_2827533_2826115 or NC_011144_1_3263137_3261725 | -
4-Trimethylammoniobutanal:NAD+ 1-oxidoreductase | H2O + NAD + 4-Trimethylammoniobutanal <-> 2 H+ + NADH + gamma-butyrobetaine | cytosol | 1.2.1.3, 1.1.1.70 | NC_011144_1_1133377_1131989 or NC_011144_1_1842043_1843404 or NC_011144_1_2233759_2232326 or NC_011144_1_2827533_2826115 or NC_011144_1_3263137_3261725 | -
3,4-Dihydroxyphenylacetaldehyde:NAD+ oxidoreductase | H2O + NAD + Protocatechuatealdehyde <-> 2 H+ + NADH + Homoprotocatechuate | cytosol | 1.2.1.3, 1.1.1.70 | NC_011144_1_1133377_1131989 or NC_011144_1_1842034_1843413 or NC_011144_1_2233684_2232263 or NC_011144_1_2827533_2826115 or NC_011144_1_3263137_3261725 | -
(S)-Methylmalonate semialdehyde:NAD+ oxidoreductase | H2O + NAD + 3-Oxo-2-methylpropanoate <-> 2 H+ + NADH + Methylmalonate | cytosol | 1.2.1.3, 1.1.1.70 | NC_011144_1_1133377_1131989 or NC_011144_1_1842043_1843404 or NC_011144_1_2233759_2232326 or NC_011144_1_2827533_2826115 or NC_011144_1_3263137_3261725 | -
Imidazole acetaldehyde:NAD+ oxidoreductase | H2O + NAD + Imidazole acetaldehyde <-> 2 H+ + NADH + 4-Imidazoleacetate | cytosol | 1.2.1.3, 1.1.1.70 | NC_011144_1_1133377_1131989 or NC_011144_1_1842043_1843404 or NC_011144_1_2233759_2232326 or NC_011144_1_2827533_2826115 or NC_011144_1_3263137_3261725 | -
3alpha,7alpha-Dihydroxy-5beta-cholestan-26-al:NAD+ oxidoreductase | H2O + NAD + 3alpha,7alpha-Dihydroxy-5beta-cholestan-26-al <-> 2 H+ + NADH + 3alpha,7alpha-Dihydroxy-5beta-cholestanate | cytosol | 1.2.1.3, 1.1.1.70 | NC_011144_1_1133377_1131989 or NC_011144_1_1842043_1843404 or NC_011144_1_2233759_2232326 or NC_011144_1_2827533_2826115 or NC_011144_1_3263137_3261725 | -
3,4-Dihydroxymandelaldehyde:NAD+ oxidoreductase | H2O + NAD + 3,4-Dihydroxymandelaldehyde <-> 2 H+ + NADH + Dihydroxymandelic acid | cytosol | 1.2.1.3, 1.1.1.70 | NC_011144_1_1133377_1131989 or NC_011144_1_1842034_1843413 or NC_011144_1_2233684_2232263 or NC_011144_1_2827533_2826115 or NC_011144_1_3263137_3261725 | -
3-Methoxy-4-hydroxyphenylglycolaldehyde:NAD+ oxidoreductase | H2O + NAD + 3-Methoxy-4-hydroxyphenylglycolaldehyde <-> 2 H+ + NADH + Vanillylmandelic acid | cytosol | 1.2.1.3, 1.1.1.70 | NC_011144_1_1133377_1131989 or NC_011144_1_1842034_1843413 or NC_011144_1_2233684_2232263 or NC_011144_1_2827533_2826115 or NC_011144_1_3263137_3261725 | -
5-Hydroxyindoleacetaldehyde:NAD+ oxidoreductase | H2O + NAD + 5-Hydroxyindoleacetaldehyde <-> 2 H+ + NADH + 5-Hydroxyindoleacetate | cytosol | 1.2.1.3, 1.1.1.70 | NC_011144_1_1133377_1131989 or NC_011144_1_1842043_1843404 or NC_011144_1_2233759_2232326 or NC_011144_1_2827533_2826115 or NC_011144_1_3263137_3261725 | -
N4-Acetylaminobutanal:NAD+ oxidoreductase | H2O + NAD + N4-Acetylaminobutanal <-> 2 H+ + NADH + 4-Acetamidobutanoate | cytosol | 1.2.1.3, 1.1.1.70 | NC_011144_1_1133377_1131989 or NC_011144_1_1842043_1843404 or NC_011144_1_2233759_2232326 or NC_011144_1_2827533_2826115 or NC_011144_1_3263137_3261725 | -
Chloroacetaldehyde:NAD+ oxidoreductase | H2O + NAD + 2-Chloroethanal <-> 2 H+ + NADH + Chloroacetic acid | cytosol | 1.2.1.3, 1.1.1.70 | NC_011144_1_1133377_1131989 or NC_011144_1_1842043_1843404 or NC_011144_1_2233759_2232326 or NC_011144_1_2827533_2826115 or NC_011144_1_3263137_3261725 | -
Aldehyde:NAD+ oxidoreductase | H2O + NAD + Perillaldehyde <-> 2 H+ + NADH + Perillic acid | cytosol | 1.2.1.3, 1.1.1.70 | NC_011144_1_1133377_1131989 or NC_011144_1_1842043_1843404 or NC_011144_1_2233759_2232326 or NC_011144_1_2827533_2826115 or NC_011144_1_3263137_3261725 | -
FACOAL140(ISO) | ATP + CoA + fa1 -> AMP + PPi + fa1coa | cytosol | 6.2.1.2, 6.2.1.3 | NC_011144_1_2306862_2308418 or NC_011144_1_2389180_2390715 | -
FACOAL150(anteiso) | ATP + CoA + fa4 -> AMP + PPi + fa4coa | cytosol | 6.2.1.2, 6.2.1.3 | NC_011144_1_2306862_2308418 or NC_011144_1_2389180_2390715 | -
FACOAL150(ISO) | ATP + CoA + fa3 -> AMP + PPi + fa3coa | cytosol | 6.2.1.2, 6.2.1.3 | NC_011144_1_2306862_2308418 or NC_011144_1_2389180_2390715 | -
FACOAL160(ISO) | ATP + CoA + fa6 -> AMP + PPi + fa6coa | cytosol | 6.2.1.2, 6.2.1.3 | NC_011144_1_2306862_2308418 or NC_011144_1_2389180_2390715 | -
FACOAL170(anteiso) | ATP + CoA + fa12 -> AMP + PPi + fa12coa | cytosol | 6.2.1.2, 6.2.1.3 | NC_011144_1_2306862_2308418 or NC_011144_1_2389180_2390715 | -
FACOAL170(ISO) | ATP + CoA + fa11 -> AMP + PPi + fa11coa | cytosol | 6.2.1.2, 6.2.1.3 | NC_011144_1_2306862_2308418 or NC_011144_1_2389180_2390715 | -
acyl-coenzyme A ligase | ATP + CoA + Myristic acid -> H+ + AMP + PPi + Myristoyl-CoA | cytosol | 6.2.1.2, 6.2.1.3 | NC_011144_1_2306862_2308418 or NC_011144_1_2389180_2390715 | -
fatty-acid-CoA ligase (decanoate transport via vectoral Co-A coupling) | ATP [cytosol] + CoA [cytosol] + H+ [extracellular space] + Decanoate [extracellular space] -> 2 H+ [cytosol] + AMP [cytosol] + PPi [cytosol] + Decanoyl-CoA [cytosol] | several | 6.2.1.2, 6.2.1.3 | NC_011144_1_2306862_2308418 or NC_011144_1_2389180_2390715 | -
fatty-acid-CoA ligase (dodecanoate transport via vectoral Co-A coupling) | ATP [cytosol] + CoA [cytosol] + H+ [extracellular space] + ddca [extracellular space] -> 2 H+ [cytosol] + AMP [cytosol] + PPi [cytosol] + Lauroyl-CoA [cytosol] | several | 6.2.1.2, 6.2.1.3 | NC_011144_1_2306862_2308418 or NC_011144_1_2389180_2390715 | -
fatty-acid-CoA ligase (tetradecanoate transport via vectoral Co-A coupling) | ATP [cytosol] + CoA [cytosol] + H+ [extracellular space] + Myristic acid [extracellular space] -> 2 H+ [cytosol] + AMP [cytosol] + PPi [cytosol] + Myristoyl-CoA [cytosol] | several | 6.2.1.2, 6.2.1.3 | NC_011144_1_2306862_2308418 or NC_011144_1_2389180_2390715 | -
fatty-acid-CoA ligase (tetradecenoate transport via vectoral Co-A coupling) | ATP [cytosol] + CoA [cytosol] + H+ [extracellular space] + tetradecenoate [extracellular space] -> H+ [cytosol] + AMP [cytosol] + PPi [cytosol] + Tetradecenoyl-CoA [cytosol] | several | 6.2.1.2, 6.2.1.3 | NC_011144_1_2306862_2308418 or NC_011144_1_2389180_2390715 | -
fatty-acid-CoA ligase (hexadecanoate transport via vectoral Co-A coupling) | ATP [cytosol] + CoA [cytosol] + H+ [extracellular space] + Palmitate [extracellular space] -> 2 H+ [cytosol] + AMP [cytosol] + PPi [cytosol] + Palmitoyl-CoA [cytosol] | several | 6.2.1.2, 6.2.1.3 | NC_011144_1_2306862_2308418 or NC_011144_1_2389180_2390715 | -
fatty-acid-CoA ligase (hexadecenoate transport via vectoral Co-A coupling) | ATP [cytosol] + CoA [cytosol] + H+ [extracellular space] + hexadecenoate [extracellular space] -> H+ [cytosol] + AMP [cytosol] + PPi [cytosol] + Hexadecenoyl-CoA [cytosol] | several | 6.2.1.2, 6.2.1.3 | NC_011144_1_2306862_2308418 or NC_011144_1_2389180_2390715 | -
fatty-acid-CoA ligase (octadecanoate transport via vectoral Co-A coupling) | ATP [cytosol] + CoA [cytosol] + H+ [extracellular space] + ocdca [extracellular space] -> 2 H+ [cytosol] + AMP [cytosol] + PPi [cytosol] + strcoa [cytosol] | several | 6.2.1.2, 6.2.1.3 | NC_011144_1_2306862_2308418 or NC_011144_1_2389180_2390715 | -
fatty-acid-CoA ligase (octadecenoate transport via vectoral Co-A coupling) | ATP [cytosol] + CoA [cytosol] + H+ [extracellular space] + octadecenoate [extracellular space] -> H+ [cytosol] + AMP [cytosol] + PPi [cytosol] + Octadecenoyl-CoA [cytosol] | several | 6.2.1.2, 6.2.1.3 | NC_011144_1_2306862_2308418 or NC_011144_1_2389180_2390715 | -
fatty-acid-CoA ligase (hexanoate transport via vectoral Co-A coupling) | ATP [cytosol] + CoA [cytosol] + H+ [extracellular space] + Hexanoate [extracellular space] -> 2 H+ [cytosol] + AMP [cytosol] + PPi [cytosol] + Hexanoyl-CoA [cytosol] | several | 6.2.1.2, 6.2.1.3 | NC_011144_1_2306862_2308418 or NC_011144_1_2389180_2390715 | -
fatty-acid-CoA ligase (octanoate transport via vectoral Co-A coupling) | ATP [cytosol] + CoA [cytosol] + H+ [extracellular space] + octanoate [extracellular space] -> 2 H+ [cytosol] + AMP [cytosol] + PPi [cytosol] + Octanoyl-CoA [cytosol] | several | 6.2.1.2, 6.2.1.3 | NC_011144_1_2306862_2308418 or NC_011144_1_2389180_2390715 | -
fatty-acid--CoA ligase (octadecynoate) | ATP + CoA + octadecynoate -> AMP + PPi + Octadecynoyl-CoA | cytosol | 6.2.1.2, 6.2.1.3 | NC_011144_1_2306862_2308418 or NC_011144_1_2389180_2390715 | -
acyl-coenzyme A ligase | ATP + CoA + ocdca -> H+ + AMP + PPi + strcoa | cytosol | 6.2.1.2, 6.2.1.3 | NC_011144_1_2306862_2308418 or NC_011144_1_2389180_2390715 | -
acyl-coenzyme A ligase | ATP + CoA + ddca -> H+ + AMP + PPi + Lauroyl-CoA | cytosol | 6.2.1.2, 6.2.1.3 | NC_011144_1_2306862_2308418 or NC_011144_1_2389180_2390715 | -
fatty-acid--CoA ligase (decanoate), peroxisomal | ATP + CoA + Decanoate -> H+ + AMP + PPi + Decanoyl-CoA | cytosol | 6.2.1.2, 6.2.1.3 | NC_011144_1_2306862_2308418 or NC_011144_1_2389180_2390715 | -
1-octanal dehydrogenase (NAD+) | H2O + NAD + octanal <-> 2 H+ + NADH + octanoate | cytosol | 1.2.1.3, 1.1.1.70 | NC_011144_1_1133377_1131989 or NC_011144_1_1842043_1843404 or NC_011144_1_2233759_2232326 or NC_011144_1_2827533_2826115 or NC_011144_1_3263137_3261725 | -
octanoyl-CoA ligase | ATP + CoA + octanoate -> H+ + AMP + PPi + Octanoyl-CoA | cytosol | 6.2.1.2, 6.2.1.3 | NC_011144_1_2306862_2308418 or NC_011144_1_2389180_2390715 | -
fatty aldehyde dehydrogenase | H2O + NAD + 1-Octanal <-> 2 H+ + NADH + octanoate | cytosol | 1.2.1.3, 1.1.1.70 | NC_011144_1_1133377_1131989 or NC_011144_1_1842043_1843404 or NC_011144_1_2233759_2232326 or NC_011144_1_2827533_2826115 or NC_011144_1_3263137_3261725 | -
fatty-acid--CoA ligase (Iso-C16:1) | ATP + CoA + Fatty acid (Iso-C16:1) <-> H+ + AMP + PPi + Iso-C16:1 CoA | cytosol | 6.2.1.2, 6.2.1.3 | NC_011144_1_2306862_2308418 or NC_011144_1_2389180_2390715 | -
fatty-acid--CoA ligase (anteiso-C17:1) | ATP + CoA + Fatty acid (Anteiso-C17:1) <-> H+ + AMP + PPi + Anteiso-C17:1 CoA | cytosol | 6.2.1.2, 6.2.1.3 | NC_011144_1_2306862_2308418 or NC_011144_1_2389180_2390715 | -
fatty-acid--CoA ligase (Iso-C17:1) | ATP + CoA + Fatty acid (Iso-C17:1) <-> H+ + AMP + PPi + Iso-C17:1 CoA | cytosol | 6.2.1.2, 6.2.1.3 | NC_011144_1_2306862_2308418 or NC_011144_1_2389180_2390715 | -
fatty-acid--CoA ligase (Iso-C14:0) | ATP + CoA + fa1 -> AMP + PPi + Iso-C14:0 CoA | cytosol | 6.2.1.2, 6.2.1.3 | NC_011144_1_2306862_2308418 or NC_011144_1_2389180_2390715 | -
fatty-acid--CoA ligase (anteiso-C15:0) | ATP + CoA + fa4 -> AMP + PPi + Anteiso-C15:0 CoA | cytosol | 6.2.1.2, 6.2.1.3 | NC_011144_1_2306862_2308418 or NC_011144_1_2389180_2390715 | -
fatty-acid--CoA ligase (Iso-C15:0) | ATP + CoA + fa3 -> AMP + PPi + Iso-C15:0 CoA | cytosol | 6.2.1.2, 6.2.1.3 | NC_011144_1_2306862_2308418 or NC_011144_1_2389180_2390715 | -
fatty-acid--CoA ligase (Iso-C16:0) | ATP + CoA + fa6 -> AMP + PPi + Iso-C16:0 CoA | cytosol | 6.2.1.2, 6.2.1.3 | NC_011144_1_2306862_2308418 or NC_011144_1_2389180_2390715 | -
fatty-acid--CoA ligase (Iso-C17:0) | ATP + CoA + fa11 -> AMP + PPi + Iso-C17:0 CoA | cytosol | 6.2.1.2, 6.2.1.3 | NC_011144_1_2306862_2308418 or NC_011144_1_2389180_2390715 | -
acyl coa transferase (c18:1(c9)) | ATP + CoA + Oleate -> H+ + AMP + PPi + cis-octadec-9-enoyl-coa | cytosol | 6.2.1.2, 6.2.1.3 | NC_011144_1_2306862_2308418 or NC_011144_1_2389180_2390715 | -
3-Butyn-1-al:NAD+ oxidoreductase | H2O + NAD + 3-Butyn-1-al <-> 2 H+ + NADH + 3-Butynoate | cytosol | 1.2.1.3, 1.1.1.70 | NC_011144_1_1133377_1131989 or NC_011144_1_1842043_1843404 or NC_011144_1_2233759_2232326 or NC_011144_1_2827533_2826115 or NC_011144_1_3263137_3261725 | -

Genes: NC_011144_1_1133377_1131989, NC_011144_1_1842043_1843404, NC_011144_1_2233759_2232326, NC_011144_1_2827533_2826115, NC_011144_1_3263137_3261725, NC_011144_1_1842034_1843413, NC_011144_1_2233684_2232263, NC_011144_1_2306862_2308418, NC_011144_1_2389180_2390715

Subsystem: ceramide degradation by alpha-oxidation